Fatty acid biosynthesis in Megamonas funiformis == rupellensis (metagenomic species pangenome msp_0134)
Subsystem of Gut microbiome atlas model msp_0134, a genome-scale metabolic model of Megamonas funiformis == rupellensis (metagenomic species pangenome msp_0134). It holds 41 reactions.
The model file names no subsystems; reactions are grouped by the subsystem or pathway that their identifiers have in BiGG, VMH, KEGG or MetaCyc, so a group may be only a fragment of its pathway.

1. Acetyl-CoA:carbon-dioxide ligase (ADP-forming), EC 6.4.1.2
   ATP + Acetyl-CoA + H2CO3 <-> ADP + Phosphate + H+ + Malonyl-CoA  (cytosol)

2. malonyl-ACP:[acyl-carrier-protein] transferase, EC 2.3.1.0, 2.3.1.39, 2.3.1.85, 2.3.1.86
   Malonyl-CoA + ACP <-> CoA + Malonyl-acyl-carrierprotein-  (cytosol)

3. Octanoyl-[acyl-carrier protein]:malonyl-[acyl-carrier-protein], EC 2.3.1.41, 2.3.1.85, 2.3.1.86, 2.3.1.179, 2.3.1.180
   H+ + Octanoyl-ACP + Malonyl-acyl-carrierprotein- -> CO2 + 3-oxodecanoyl-acp + ACP  (cytosol)

4. (3R)-3-Hydroxydecanoyl-[acyl-carrier-protein]:NADP+ oxidoreductase, EC 1.1.1.100, 2.3.1.85, 2.3.1.86
   NADPH + H+ + 3-oxodecanoyl-acp -> NADP + (R)-3-Hydroxydecanoyl-[acyl-carrier protein]  (cytosol)

5. (3R)-3-Hydroxybutanoyl-[acyl-carrier-protein] hydro-lyase, EC 2.3.1.85, 2.3.1.86, 4.2.1.58, 4.2.1.60, 4.2.1.61
   (R)-3-Hydroxydecanoyl-[acyl-carrier protein] <-> H2O + (2E)-Decenoyl-[acp]  (cytosol)

6. Decanoyl-[acyl-carrier protein]:malonyl-CoA, EC 1.3.1.9, 2.3.1.86
   NADH + H+ + (2E)-Decenoyl-[acp] -> NAD + Decanoyl-ACP  (cytosol)

7. Decanoyl-[acyl-carrier protein]:malonyl-[acyl-carrier-protein], EC 2.3.1.41, 2.3.1.85, 2.3.1.86, 2.3.1.179, 2.3.1.180
   H+ + Decanoyl-ACP + Malonyl-acyl-carrierprotein- -> CO2 + 3-oxododecanoyl-acp + ACP  (cytosol)

8. (3R)-3-Hydroxydodecanoyl-[acyl-carrier-protein]:NADP+ oxidoreductase, EC 1.1.1.100, 2.3.1.85, 2.3.1.86
   NADPH + H+ + 3-oxododecanoyl-acp -> NADP + D-3-Hydroxydodecanoyl-[acp]  (cytosol)

9. (3R)-3-Hydroxybutanoyl-[acyl-carrier-protein] hydro-lyase, EC 2.3.1.85, 2.3.1.86, 4.2.1.58, 4.2.1.60, 4.2.1.61
   D-3-Hydroxydodecanoyl-[acp] <-> H2O + (2E)-Dodecenoyl-[acp]  (cytosol)

10. Dodecanoyl-[acyl-carrier protein]:malonyl-CoA, EC 1.3.1.9, 2.3.1.86
   NADH + H+ + (2E)-Dodecenoyl-[acp] -> NAD + Dodecanoyl-ACP  (cytosol)

11. dodecanoyl-[acyl-carrier-protein]:malonyl-[acyl-carrier-protein], EC 2.3.1.41, 2.3.1.85, 2.3.1.86, 2.3.1.179, 2.3.1.180
   H+ + Dodecanoyl-ACP + Malonyl-acyl-carrierprotein- -> CO2 + 3-oxotetradecanoyl-acp + ACP  (cytosol)

12. (3R)-3-Hydroxytetradecanoyl-[acyl-carrier-protein]:NADP+, EC 1.1.1.100, 2.3.1.85, 2.3.1.86
   NADPH + H+ + 3-oxotetradecanoyl-acp -> NADP + HMA  (cytosol)

13. (3R)-3-Hydroxypalmitoyl-[acyl-carrier-protein] hydro-lyase, EC 2.3.1.85, 2.3.1.86, 4.2.1.61
   HMA <-> H2O + (2E)-Tetradecenoyl-[acp]  (cytosol)

14. Tetradecanoyl-[acyl-carrier protein]:malonyl-CoA, EC 1.3.1.9, 2.3.1.86
   NADH + H+ + (2E)-Tetradecenoyl-[acp] -> NAD + Myristoyl-ACP  (cytosol)

15. Tetradecanoyl-[acyl-carrier protein]:malonyl-[acyl-carrier-protein], EC 2.3.1.41, 2.3.1.85, 2.3.1.86, 2.3.1.179, 2.3.1.180
   H+ + Myristoyl-ACP + Malonyl-acyl-carrierprotein- -> CO2 + 3-oxohexadecanoyl-acp + ACP  (cytosol)

16. (3R)-3-Hydroxypalmitoyl-[acyl-carrier-protein]:NADP+ oxidoreductase, EC 1.1.1.100, 2.3.1.85, 2.3.1.86
   NADPH + H+ + 3-oxohexadecanoyl-acp -> NADP + R-3-hydroxypalmitoyl-acyl-carrierprotein-  (cytosol)

17. (3R)-3-Hydroxypalmitoyl-[acyl-carrier-protein] hydro-lyase, EC 2.3.1.85, 2.3.1.86, 4.2.1.61
   R-3-hydroxypalmitoyl-acyl-carrierprotein- <-> H2O + (2E)-Hexadecenoyl-[acp]  (cytosol)

18. Hexadecanoyl-[acyl-carrier protein]:malonyl-CoA, EC 1.3.1.9, 2.3.1.86
   NADH + H+ + (2E)-Hexadecenoyl-[acp] -> NAD + hexadecanoyl-acp  (cytosol)

19. Hexadecanoyl-[acyl-carrier protein:malonyl-CoA, EC 1.3.1.10, 2.3.1.85
   NADPH + H+ + (2E)-Hexadecenoyl-[acp] -> NADP + hexadecanoyl-acp  (cytosol)

20. Tetradecanoyl-[acyl-carrier protein]:malonyl-CoA, EC 1.3.1.10, 2.3.1.85
   NADPH + H+ + (2E)-Tetradecenoyl-[acp] -> NADP + Myristoyl-ACP  (cytosol)

21. Dodecanoyl-[acyl-carrier protein]: malonyl-CoA, EC 1.3.1.10, 2.3.1.85
   NADPH + H+ + (2E)-Dodecenoyl-[acp] -> NADP + Dodecanoyl-ACP  (cytosol)

22. Decanoyl-[acyl-carrier protein]:malonyl-CoA, EC 1.3.1.10, 2.3.1.85
   NADPH + H+ + (2E)-Decenoyl-[acp] -> NADP + Decanoyl-ACP  (cytosol)

23. butyryl-[acyl-carrier protein]:malonyl-[acyl-carrier-protein], EC 2.3.1.41, 2.3.1.85, 2.3.1.86, 2.3.1.179, 2.3.1.180
   H+ + Butyryl-ACP + Malonyl-acyl-carrierprotein- -> CO2 + 3-Oxohexanoyl-[acp] + ACP  (cytosol)

24. (3R)-3-Hydroxyhexanoyl-[acyl-carrier-protein]:NADP+ oxidoreductase, EC 1.1.1.100, 2.3.1.85, 2.3.1.86
   NADPH + H+ + 3-Oxohexanoyl-[acp] -> NADP + D-3-Hydroxyhexanoyl-[acp]  (cytosol)

25. (3R)-3-Hydroxybutanoyl-[acyl-carrier-protein] hydro-lyase, EC 2.3.1.85, 2.3.1.86, 4.2.1.58
   D-3-Hydroxyhexanoyl-[acp] <-> H2O + (2E)-Hexenoyl-[acp]  (cytosol)

26. Hexanoyl-[acyl-carrier protein]:malonyl-CoA, EC 1.3.1.9, 2.3.1.86
   NADH + H+ + (2E)-Hexenoyl-[acp] -> NAD + Hexanoyl-ACP  (cytosol)

27. hexanoyl-[acyl-carrier protein]:malonyl-[acyl-carrier-protein], EC 2.3.1.41, 2.3.1.85, 2.3.1.86, 2.3.1.179, 2.3.1.180
   H+ + Hexanoyl-ACP + Malonyl-acyl-carrierprotein- -> CO2 + 3-oxooctanoyl-acp + ACP  (cytosol)

28. (3R)-3-Hydroxyoctanoyl-[acyl-carrier-protein]:NADP+ oxidoreductase, EC 1.1.1.100, 2.3.1.85, 2.3.1.86
   NADPH + H+ + 3-oxooctanoyl-acp -> NADP + (R)-3-Hydroxyoctanoyl-[acyl-carrier protein]  (cytosol)

29. (3R)-3-Hydroxybutanoyl-[acyl-carrier-protein] hydro-lyase, EC 2.3.1.85, 2.3.1.86, 4.2.1.58, 4.2.1.59, 4.2.1.61
   (R)-3-Hydroxyoctanoyl-[acyl-carrier protein] <-> H2O + (2E)-Octenoyl-[acp]  (cytosol)

30. Octanoyl-[acyl-carrier protein]:malonyl-CoA, EC 1.3.1.9, 2.3.1.86
   NADH + H+ + (2E)-Octenoyl-[acp] -> NAD + Octanoyl-ACP  (cytosol)

31. Octanoyl-[acyl-carrier protein]:malonyl-CoA, EC 1.3.1.10, 2.3.1.85
   NADPH + H+ + (2E)-Octenoyl-[acp] -> NADP + Octanoyl-ACP  (cytosol)

32. Hexanoyl-[acyl-carrier protein]:oxoacyl- and enoyl-reducing and, EC 1.3.1.10, 2.3.1.85
   NADPH + H+ + (2E)-Hexenoyl-[acp] -> NADP + Hexanoyl-ACP  (cytosol)

33. Acyl-[acyl-carrier-protein]:malonyl-[acyl-carrier-protein], EC 2.3.1.41, 2.3.1.85, 2.3.1.86, 2.3.1.179, 2.3.1.180
   H+ + Malonyl-acyl-carrierprotein- + Acetyl-ACP -> CO2 + Acetoacetyl-ACP + ACP  (cytosol)

34. (3R)-3-Hydroxybutanoyl-[acyl-carrier protein]:NADP+ oxidoreductase, EC 1.1.1.100, 2.3.1.85, 2.3.1.86
   NADP + (R)-3-Hydroxybutanoyl-[acyl-carrier protein] <-> NADPH + H+ + Acetoacetyl-ACP  (cytosol)

35. Palmitate:CoA ligase (AMP-forming), EC 6.2.1.3
   ATP + CoA + H+ + Palmitate -> PPi + AMP + Palmitoyl-CoA  (cytosol)

36. (3R)-3-Hydroxybutanoyl-[acyl-carrier-protein] hydro-lyase, EC 4.2.1.58
   (R)-3-Hydroxybutanoyl-[acyl-carrier protein] <-> H2O + But-2-enoyl-[acyl-carrier protein]  (cytosol)

37. Butyryl-[acyl-carrier protein]:malonyl-CoA, EC 1.3.1.9, 2.3.1.86
   NADH + H+ + But-2-enoyl-[acyl-carrier protein] -> NAD + Butyryl-ACP  (cytosol)

38. Butyryl-[acyl-carrier protein]:malonyl-CoA, EC 1.3.1.10
   NADPH + H+ + But-2-enoyl-[acyl-carrier protein] -> NADP + Butyryl-ACP  (cytosol)

39. 3oxoacyl-acp reductase (c18:0), EC 1.1.1.100
   NADPH + H+ + 3-Oxostearoyl-[acp] -> NADP + 3-Hydroxystearoyl-[acp]  (cytosol)

40. 3hydroxyacyl-acp dehydratase (c18:0), EC 4.2.1.-
   H2O + (2E)-Octadecenoyl-[acp] -> 3-Hydroxystearoyl-[acp]  (cytosol)

41. rxn07579, EC 1.3.1.-
   NADH + H+ + (2E)-Octadecenoyl-[acp] -> NAD + Stearoyl-[acyl-carrier protein]  (cytosol)